# Cardiolipin Biosynthesis CL(22:5(4Z,7Z,10Z,13Z,16Z)/20:3(11Z,14Z,17Z)/20:2(11Z,14Z)/22:5(4Z,7Z,10Z,13Z,16Z)) (SMP0249257)

Organism: Homo sapiens
Category: Metabolite Pathway / Metabolic

## Summary
Cardiolipin (CL) is an important component of the inner mitochondrial membrane where it constitutes about 20% of the total lipid composition. It is essential for the optimal function of numerous enzymes that are involved in mitochondrial energy metabolism (Wikipedia). Cardiolipin biosynthesis occurs mainly in the mitochondria, but there also exists an alternative synthesis route for CDP-diacylglycerol that takes place in the endoplasmic reticulum. This second route may supplement this pathway. All membrane-localized enzymes are coloured dark green in the image. First, dihydroxyacetone phosphate (or glycerone phosphate) from glycolysis is used by the cytosolic enzyme glycerol-3-phosphate dehydrogenase [NAD(+)] to synthesize sn-glycerol 3-phosphate. Second, the mitochondrial outer membrane enzyme glycerol-3-phosphate acyltransferase esterifies an acyl-group to the sn-1 position of sn-glycerol 3-phosphate to form 1-acyl-sn-glycerol 3-phosphate (lysophosphatidic acid or LPA). Third, the enzyme 1-acyl-sn-glycerol-3-phosphate acyltransferase converts LPA into phosphatidic acid (PA or 1,2-diacyl-sn-glycerol 3-phosphate) by esterifying an acyl-group to the sn-2 position of the glycerol backbone. PA is then transferred to the inner mitochondrial membrane to continue cardiolipin synthesis. Fourth, magnesium-dependent phosphatidate cytidylyltransferase catalyzes the conversion of PA into CDP-diacylglycerol. Fifth, CDP-diacylglycerol--glycerol-3-phosphate 3-phosphatidyltransferase synthesizes phosphatidylglycerophosphate (PGP). Sixth, phosphatidylglycerophosphatase and protein-tyrosine phosphatase dephosphorylates PGP to form phosphatidylglycerol (PG). Last, cardiolipin synthase catalyzes the synthesis of cardiolipin by transferring a phosphatidyl group from a second CDP-diacylglycerol to PG. It requires a divalent metal cation cofactor.

## Reactions among these elements
1. Dihydroxyacetone phosphate + NADH => Glycerol 3-phosphate + NAD; catalysed by Glycerol-3-phosphate dehydrogenase [NAD(+)], cytoplasmic (GPD1)
2. Osbondoyl-CoA + Glycerol 3-phosphate => Coenzyme A + LysoPA(22:5(4Z,7Z,10Z,13Z,16Z)/0:0); catalysed by Glycerol-3-phosphate acyltransferase (GPAM)

## Proteins
Glycerol-3-phosphate dehydrogenase [NAD(+)], cytoplasmic (GPD1, P21695); 1-Acyl-sn-glycerol-3-phosphate acyltransferase epsilon (AGPAT5, Q9NUQ2); Phosphatidate cytidylyltransferase 2 (CDS2, O95674); CDP-diacylglycerol--glycerol-3-phosphate 3-phosphatidyltransferase, mitochondrial (PGS1, Q32NB8); Phosphatidylglycerophosphatase and protein-tyrosine phosphatase 1 (PTPMT1, Q8WUK0); Cardiolipin synthase (CRLS1, Q9UJA2); Glycerol-3-phosphate acyltransferase

## Genes in the diagram
GPAM

## Metabolites
Coenzyme A; Cytidine monophosphate; Cytidine triphosphate; Dihydroxyacetone phosphate; Eicosatrienoyl-CoA; Glycerol 3-phosphate; Hydrogen Ion; LysoPA(22:5(4Z,7Z,10Z,13Z,16Z)/0:0); NAD; NADH; Osbondoyl-CoA; PG(16:0/16:0); Phosphate; Pyrophosphate; Water

## References
PMID 16678169, PMID 21173190, PMID 22409430, PMID 16460752, PMID 24549054, PMID 7772607, PMID 14702039, PMID 17974005